Phenylalanine metabolism in Staphylococcus aureus M0799
Subsystem of AGORA2 Staphylococcus aureus M0799, a genome-scale metabolic model of Staphylococcus aureus M0799, version 2.01. It holds 11 reactions and 11 genes.

1. 3-deoxy-D-arabino-heptulosonate 7-phosphate synthetase, EC 4.1.2.15
   D-Erythrose 4-phosphate + H2O + Phosphoenolpyruvate → 2-Dehydro-3-deoxy-D-arabino-heptonate 7-phosphate + phosphate  (cytosol)
   Genes: unknown gene and U3I_RS17060 and unknown gene

2. 3-dehydroquinate synthase, EC 4.2.3.4
   2-Dehydro-3-deoxy-D-arabino-heptonate 7-phosphate → 3-Dehydroquinate + phosphate  (cytosol)
   Genes: U3I_RS15505

3. 3-dehydroquinate dehydratase, irreversible, EC 4.2.1.10
   3-Dehydroquinate → 3-Dehydroshikimate + H2O  (cytosol)
   Genes: U3I_RS12000

4. shikimate dehydrogenase, EC 1.1.1.25
   3-Dehydroshikimate + H+ + NADPH ⇌ NADP+ + Shikimate  (cytosol)
   Genes: U3I_RS16410

5. shikimate kinase, EC 2.7.1.71
   ATP + Shikimate → ADP + H+ + Shikimate 5-phosphate  (cytosol)
   Genes: 1158698.3.2379_1.peg

6. 3-phosphoshikimate 1-carboxyvinyltransferase, EC 2.5.1.19
   Phosphoenolpyruvate + Shikimate 5-phosphate ⇌ 5-O-(1-Carboxyvinyl)-3-phosphoshikimate + phosphate  (cytosol)
   Genes: 1158698.3.2252_6.peg

7. chorismate synthase, EC 4.2.3.5
   5-O-(1-Carboxyvinyl)-3-phosphoshikimate → chorismate + phosphate  (cytosol)
   Genes: 1158698.3.2254.peg

8. chorismate mutase, EC 5.4.99.5
   chorismate → Prephenate  (cytosol)
   Genes: 1158698.3.2568_10.peg

9. L-arogenate:2-oxoglutarate aminotransferase, EC 2.6.1.57
   L-Arogenate + Oxaloacetate ⇌ L-aspartate + Prephenate  (cytosol)
   Genes: 1158698.3.1464_17.peg or 1158698.3.21_21.peg

10. prephenate dehydratase, EC 4.2.1.51
   H+ + Prephenate → CO2 + H2O + keto-phenylpyruvate  (cytosol)
   Genes: 1158698.3.2743_13.peg

11. Phenylalanine Transaminase, EC 2.6.1.1, 2.6.1.42, 2.6.1.5, 2.6.1.57, 2.6.1.58, 2.6.1.9
   2-Oxoglutarate + L-phenylalanine ⇌ L-glutamate + keto-phenylpyruvate  (cytosol)
   Genes: 1158698.3.1464_17.peg or 1158698.3.21_21.peg